Lactobacillus salivarius strain DSM 20492 (Tjmoutinho/Lactobacillus): Purine metabolism
Organism: Ligilactobacillus salivarius
44 reactions and 34 genes.
The model file names no subsystems; reactions are grouped by the subsystem or pathway that their identifiers have in BiGG, VMH, KEGG or MetaCyc, so a group may be only a fragment of its pathway.

reaction | equation | compartment | EC | gene rule | PMID
rxn00062_c: ATP phosphohydrolase (protein-secreting) | H2O + ATP => ADP + Phosphate + H+ | cytosol | 3.6.1.15, 3.6.1.3, 3.6.1.5 | 1624__SBML_DOT;SBML_DOT__peg_._106 or 1624__SBML_DOT;SBML_DOT__peg_._849 | -
rxn00242_c: guanosine-3',5'-bis(diphosphate) 3'-diphosphohydrolase | H2O + Guanosine 3',5'-bis(diphosphate) => PPi + GDP | cytosol | 3.1.7.2 | 1624__SBML_DOT;SBML_DOT__peg_._1358 | -
rxn00097_c: ATP:AMP phosphotransferase | ATP + AMP + H+ <=> 2 ADP | cytosol | 2.7.4.3 | 1624__SBML_DOT;SBML_DOT__peg_._121 | -
rxn05234_c: 2'-Deoxyguanosine 5'-triphosphate:oxydized-thioredoxin 2'-oxidoreductase | GTP + trdrd => H2O + dGTP + trdox | cytosol | 1.17.4.2 | 1624__SBML_DOT;SBML_DOT__peg_._1830 | -
rxn01353_c: ATP:dGDP phosphotransferase | ATP + dGDP <=> ADP + dGTP | cytosol | 2.7.4.6 | 1624__SBML_DOT;SBML_DOT__peg_._678 | -
rxn01444_c: ATP:deoxyguanosine 5'-phosphotransferase | ATP + Deoxyguanosine <=> ADP + H+ + dGMP | cytosol | 2.7.1.113 | ((1624__SBML_DOT;SBML_DOT__peg_._1100 or 1624__SBML_DOT;SBML_DOT__peg_._352) and (1624__SBML_DOT;SBML_DOT__peg_._1100 or 1624__SBML_DOT;SBML_DOT__peg_._352)) or (1624__SBML_DOT;SBML_DOT__peg_._1100 or 1624__SBML_DOT;SBML_DOT__peg_._352) | -
rxn01509_c: ATP:(d)GMP phosphotransferase | ATP + H+ + dGMP <=> ADP + dGDP | cytosol | 2.7.4.12, 2.7.4.8 | 1624__SBML_DOT;SBML_DOT__peg_._1194 or 1624__SBML_DOT;SBML_DOT__peg_._1194 | -
rxn00927_c: Adenosine ribohydrolase | H2O + Adenosine <=> D-Ribose + Adenine | cytosol | 3.2.2.1, 3.2.2.7, 3.2.2.8 | 1624__SBML_DOT;SBML_DOT__peg_._1354 | -
rxn01545_c: Xanthosine ribohydrolase | H2O + Xanthosine <=> D-Ribose + XAN | cytosol | 3.2.2.1, 3.2.2.8 | 1624__SBML_DOT;SBML_DOT__peg_._1354 | -
rxn01299_c: Inosine ribohydrolase | H2O + Inosine <=> D-Ribose + HYXN | cytosol | 3.2.2.1, 3.2.2.2, 3.2.2.8 | 1624__SBML_DOT;SBML_DOT__peg_._1354 | -
rxn01226_c: Guanosine ribohydrolase | H2O + Guanosine <=> D-Ribose + Guanine | cytosol | 3.2.2.1, 3.2.2.8 | 1624__SBML_DOT;SBML_DOT__peg_._1354 | -
rxn00915_c: GMP:diphosphate 5-phospho-alpha-D-ribosyltransferase | PRPP + Guanine => PPi + H+ + GMP | cytosol | 2.4.2.22, 2.4.2.7, 2.4.2.8 | 1624__SBML_DOT;SBML_DOT__peg_._82 | -
rxn00837_c: inosine-5'-phosphate:NADP+ oxidoreductase (aminating) | NADPH + 2 H+ + GMP => NADP + NH3 + IMP | cytosol | 1.6.6.8, 1.7.1.7 | 1624__SBML_DOT;SBML_DOT__peg_._1655 | -
rxn00838_c: IMP:L-aspartate ligase (GDP-forming) | GTP + L-Aspartate + IMP => Phosphate + GDP + 2 H+ + Adenylosuccinate | cytosol | 6.3.4.4 | 1624__SBML_DOT;SBML_DOT__peg_._418 | -
rxn00800_c: N6-(1,2-dicarboxyethyl)AMP AMP-lyase (fumarate-forming) | Adenylosuccinate <=> AMP + Fumarate | cytosol | 4.3.2.2 | 1624__SBML_DOT;SBML_DOT__peg_._1103 or 1624__SBML_DOT;SBML_DOT__peg_._1103 | -
rxn03136_c: 1-(5'-Phosphoribosyl)-5-amino-4-(N-succinocarboxamide)-imidazole AMP-lyase | SAICAR <=> H+ + Fumarate + AICAR | cytosol | 4.3.2.2 | 1624__SBML_DOT;SBML_DOT__peg_._1103 or 1624__SBML_DOT;SBML_DOT__peg_._1103 | -
rxn03137_c: 10-Formyltetrahydrofolate:5'-phosphoribosyl-5-amino-4-imidazolecarboxamide formyltransferase | 10-Formyltetrahydrofolate + AICAR <=> Tetrahydrofolate + FAICAR | cytosol | 2.1.2.3 | 1624__SBML_DOT;SBML_DOT__peg_._1255 and 1624__SBML_DOT;SBML_DOT__peg_._1255 | -
rxn03004_c: 10-Formyltetrahydrofolate:5'-phosphoribosylglycinamide formyltransferase | 10-Formyltetrahydrofolate + GAR <=> H+ + Tetrahydrofolate + N-Formyl-GAR | cytosol | 2.1.2.2 | 1624__SBML_DOT;SBML_DOT__peg_._1254 or 1624__SBML_DOT;SBML_DOT__peg_._1254 | -
rxn03084_c: 5'-Phosphoribosylformylglycinamide:L-glutamine amido-ligase (ADP-forming) | H2O + ATP + L-Glutamine + N-Formyl-GAR => ADP + Phosphate + L-Glutamate + H+ + 5'-Phosphoribosylformylglycinamidine | cytosol | 6.3.5.3 | 1624__SBML_DOT;SBML_DOT__peg_._1249 and 1624__SBML_DOT;SBML_DOT__peg_._1250 and 1624__SBML_DOT;SBML_DOT__peg_._1251 | -
rxn02937_c: 2-(Formamido)-N1-(5-phosphoribosyl)acetamidine cyclo-ligase (ADP-forming) | ATP + 5'-Phosphoribosylformylglycinamidine <=> ADP + Phosphate + H+ + AIR | cytosol | 6.3.3.1 | 1624__SBML_DOT;SBML_DOT__peg_._1253 or 1624__SBML_DOT;SBML_DOT__peg_._1253 | -
rxn00832_c: IMP 1,2-hydrolase (decyclizing) | H2O + IMP <=> FAICAR | cytosol | 2.1.2.3, 3.5.4.10 | 1624__SBML_DOT;SBML_DOT__peg_._1255 and 1624__SBML_DOT;SBML_DOT__peg_._1255 | -
rxn00834_c: IMP:NAD+ oxidoreductase | H2O + NAD + IMP <=> NADH + H+ + XMP | cytosol | 1.1.1.205 | 1624__SBML_DOT;SBML_DOT__peg_._159 | -
rxn00916_c: Xanthosine-5'-phosphate:ammonia ligase (AMP-forming) | ATP + NH3 + XMP => PPi + AMP + 3 H+ + GMP | cytosol | 6.3.4.1, 6.3.5.2 | - | -
rxn00239_c: ATP:GMP phosphotransferase | ATP + H+ + GMP <=> ADP + GDP | cytosol | 2.7.4.8 | 1624__SBML_DOT;SBML_DOT__peg_._1194 or 1624__SBML_DOT;SBML_DOT__peg_._1194 | -
rxn00836_c: IMP:diphosphate phospho-D-ribosyltransferase | PRPP + HYXN => PPi + H+ + IMP | cytosol | 2.4.2.8 | 1624__SBML_DOT;SBML_DOT__peg_._82 | -
rxn01544_c: XMP:pyrophosphate phosphoribosyltransferase | PRPP + XAN => PPi + H+ + XMP | cytosol | 2.4.2.22, 2.4.2.8 | 1624__SBML_DOT;SBML_DOT__peg_._82 or 1624__SBML_DOT;SBML_DOT__peg_._1808 | -
rxn00926_c: Adenine aminohydrolase | H2O + H+ + Adenine => NH3 + HYXN | cytosol | 3.5.4.2 | 1624__SBML_DOT;SBML_DOT__peg_._1465 | -
rxn00139_c: AMP:diphosphate phospho-D-ribosyltransferase | PRPP + Adenine => PPi + AMP + H+ | cytosol | 2.4.2.7, 2.4.2.8 | 1624__SBML_DOT;SBML_DOT__peg_._1604 | -
rxn00790_c: 5-phosphoribosylamine:diphosphate phospho-alpha-D-ribosyltransferase (glutamate-amidating) | H2O + L-Glutamine + PRPP => PPi + L-Glutamate + H+ + 5-Phosphoribosylamine | cytosol | 2.4.2.14 | 1624__SBML_DOT;SBML_DOT__peg_._1252 | -
rxn02895_c: 5-Phospho-D-ribosylamine:glycine ligase (ADP-forming) | ATP + Glycine + 5-Phosphoribosylamine => ADP + Phosphate + H+ + GAR | cytosol | 6.3.4.13 | 1624__SBML_DOT;SBML_DOT__peg_._1256 | -
rxn00237_c: ATP:GDP phosphotransferase | ATP + GDP <=> ADP + GTP | cytosol | 2.7.4.6 | 1624__SBML_DOT;SBML_DOT__peg_._678 | -
rxn03147_c: 1-(5-Phosphoribosyl)-5-amino-4-carboxyimidazole:L-aspartate ligase (ADP-forming) | ATP + L-Aspartate + 5'-Phosphoribosyl-4-carboxy-5-aminoimidazole => ADP + Phosphate + H+ + SAICAR | cytosol | 6.3.2.6 | 1624__SBML_DOT;SBML_DOT__peg_._1248 or 1624__SBML_DOT;SBML_DOT__peg_._1253 | -
rxn00515_c: ATP:IDP phosphotransferase | ATP + IDP <=> ADP + ITP | cytosol | 2.7.4.6 | 1624__SBML_DOT;SBML_DOT__peg_._678 | -
rxn00775_c: ADPribose ribophosphohydrolase | H2O + ADPribose => AMP + 2 H+ + ribose-5-phosphate | cytosol | 3.6.1.-, 3.6.1.13, 3.6.1.21 | 1624__SBML_DOT;SBML_DOT__peg_._1395 | -
rxn01508_c: ATP:deoxyadenosine 5'-phosphotransferase | ATP + Deoxyadenosine <=> ADP + H+ + dAMP | cytosol | 2.7.1.76 | (1624__SBML_DOT;SBML_DOT__peg_._1100 or 1624__SBML_DOT;SBML_DOT__peg_._352) and (1624__SBML_DOT;SBML_DOT__peg_._1100 or 1624__SBML_DOT;SBML_DOT__peg_._352) | -
rxn01127_c: ATP:dAMP phosphotransferase | ATP + H+ + dAMP <=> ADP + dADP | cytosol | 2.7.4.11, 2.7.4.3 | 1624__SBML_DOT;SBML_DOT__peg_._121 | -
rxn00839_c: ATP:dADP phosphotransferase | ATP + dADP <=> ADP + dATP | cytosol | 2.7.4.6 | 1624__SBML_DOT;SBML_DOT__peg_._678 | -
rxn05231_c: 2'-Deoxyadenosine 5'-diphosphate:oxidized-thioredoxin 2'-oxidoreductase | ADP + trdrd => H2O + dADP + trdox | cytosol | 1.17.4.1 | 1624__SBML_DOT;SBML_DOT__peg_._1730 and 1624__SBML_DOT;SBML_DOT__peg_._1731 and 1624__SBML_DOT;SBML_DOT__peg_._1732 | -
rxn00303_c: ATP:GTP 3'-diphosphotransferase | ATP + GTP <=> AMP + 2 H+ + Guanosine 5'-triphosphate,3'-diphosphate | cytosol | 2.7.6.5 | 1624__SBML_DOT;SBML_DOT__peg_._1358 or 1624__SBML_DOT;SBML_DOT__peg_._1804 | -
rxn00134_c: ATP:adenosine 5'-phosphotransferase | ATP + Adenosine <=> ADP + AMP + H+ | cytosol | 2.7.1.20, 2.7.1.74 | 1624__SBML_DOT;SBML_DOT__peg_._1076 | -
rxn05233_c: 2'-Deoxyguanosine 5'-diphosphate:oxidized-thioredoxin 2'-oxidoreductase | GDP + trdrd => H2O + dGDP + trdox | cytosol | 1.17.4.1 | 1624__SBML_DOT;SBML_DOT__peg_._1730 and 1624__SBML_DOT;SBML_DOT__peg_._1731 and 1624__SBML_DOT;SBML_DOT__peg_._1732 | -
rxn04453_c: 5-Hydroxyisourate amidohydrolase | H2O + 5-Hydroxyisourate => H+ + 5-Hydroxy-2-oxo-4-ureido-2,5-dihydro-1H-imidazole-5-carboxylate | cytosol | 3.5.2.17 | 1624__SBML_DOT;SBML_DOT__peg_._821 | -
rxn04457_c: rxn04457 | 5-Hydroxy-2-oxo-4-ureido-2,5-dihydro-1H-imidazole-5-carboxylate => CO2 + (R)-Allantoin | cytosol | - | - | -
rxn05232_c: 2'-Deoxyadenosine 5'-triphosphate:oxydized-thioredoxin 2'-oxidoreductase | ATP + trdrd => H2O + dATP + trdox | cytosol | 1.17.4.2 | 1624__SBML_DOT;SBML_DOT__peg_._1830 | -